# Bacterial secretion system - Rhodococcus sp. WB9
KEGG pathway rhwb03070
Organism: Rhodococcus sp. WB9 (Prokaryotes > Bacteria > Actinomycetota > Rhodococcus)
Derived from the reference map by orthology, which does not show that the pathway is active here.
Class: Environmental Information Processing > Membrane transport

[Genes]
  secD (FND50_16715): (GenBank) protein translocase subunit SecD [K03072]
  secF (FND50_16720): (GenBank) protein translocase subunit SecF [K03074]
  secE (FND50_28065): (GenBank) preprotein translocase subunit SecE [K03073]
  secG (FND50_18000): (GenBank) preprotein translocase subunit SecG [K03075]
  secY (FND50_13255): (GenBank) preprotein translocase subunit SecY [K03076]
  yajC (FND50_16710): (GenBank) preprotein translocase subunit YajC [K03210]
  yidC (FND50_00635): (GenBank) membrane protein insertase YidC [K03217]
  secA (FND50_14190): (GenBank) preprotein translocase subunit SecA [K03070; EC 7.4.2.8]
  ftsY (FND50_15185): (GenBank) signal recognition particle-docking protein FtsY [K03110]
  FND50_15205: signal recognition particle protein [K03106; EC 3.6.5.4]
  FND50_22150: Sec-independent protein translocase subunit TatA [K03116]
  FND50_28235: Sec-independent protein translocase subunit TatA [K03116]
  tatB (FND50_12315): (GenBank) Sec-independent protein translocase subunit TatB [K03117]
  tatC (FND50_22145): (GenBank) twin-arginine translocase subunit TatC [K03118]
